One subsystem of bin_038 (David-Lee86/min-com-choc), a genome-scale metabolic model of an organism or community that the file does not name: 4 reactions and 5 genes.

1. Acetyl-CoA:carbon-dioxide ligase (ADP-forming)
   ATP + acetyl-CoA + hydrogencarbonate → ADP + phosphate + malonyl-CoA + H+  (cytosol)

2. malonyl-ACP:[acyl-carrier-protein] transferase
   malonyl-CoA + a soluble [acyl-carrier protein] → CoA + a malonyl-[acp]  (cytosol)
   Genes: bin_038_contig2_196576_197508_+

3. Acyl-[acyl-carrier-protein]:malonyl-[acyl-carrier-protein]
   an acetyl-[acp] + a malonyl-[acp] + H+ → a soluble [acyl-carrier protein] + an acetoacetyl-[acp] + CO2  (cytosol)
   Genes: (bin_038_contig2_145298_146302_+) or (bin_038_contig2_195765_196559_+) or (bin_038_contig2_147687_148856_+) or (bin_038_contig2_198730_199971_+)

4. acetyl-CoA:[acyl-carrier-protein] S-acetyltransferase
   acetyl-CoA + a soluble [acyl-carrier protein] → CoA + an acetyl-[acp]  (cytosol)

Genes: bin_038_contig2_196576_197508_+, bin_038_contig2_145298_146302_+, bin_038_contig2_195765_196559_+, bin_038_contig2_147687_148856_+, bin_038_contig2_198730_199971_+

Subsystem: PWY66-429